bin12.mdl (vicru93/Community-scale-metabolic-modelling-in-AD): Galactose metabolism
Organism: an organism or community that the file does not name
9 reactions and 18 genes.
The model file names no subsystems; reactions are grouped by the subsystem or pathway that their identifiers have in BiGG, VMH, KEGG or MetaCyc, so a group may be only a fragment of its pathway.

reaction | equation | compartment | EC | gene rule | PMID
UTP:D-Tagatose 6-phosphate 1-phosphotransferase | UTP + D-Tagatose 6-phosphate => UDP + H+ + D-Tagatose 1,6-biphosphate | cytosol | 2.7.1.11 | bin12.fa_assembly.RAST.CDS.2734 and bin12.fa_assembly.RAST.CDS.2734_mRNA | -
ATP:D-tagatose-6-phosphate 1-phosphotransferase | ATP + D-Tagatose 6-phosphate <=> ADP + H+ + D-Tagatose 1,6-biphosphate | cytosol | 2.7.1.11, 2.7.1.144, 2.7.1.56 | bin12.fa_assembly.RAST.CDS.2734 and bin12.fa_assembly.RAST.CDS.2734_mRNA | -
ITP:D-Tagatose 6-phosphate 1-phosphotransferase | ITP + D-Tagatose 6-phosphate <=> H+ + IDP + D-Tagatose 1,6-biphosphate | cytosol | 2.7.1.11 | bin12.fa_assembly.RAST.CDS.2734 and bin12.fa_assembly.RAST.CDS.2734_mRNA | -
CTP:D-Tagatose 6-phosphate 1-phosphotransferase | CTP + D-Tagatose 6-phosphate => H+ + CDP + D-Tagatose 1,6-biphosphate | cytosol | 2.7.1.11 | bin12.fa_assembly.RAST.CDS.2734 and bin12.fa_assembly.RAST.CDS.2734_mRNA | -
UDPglucose 4-epimerase | UDP-glucose <=> UDP-galactose | cytosol | 5.1.3.2 | bin12.fa_assembly.RAST.CDS.385_mRNA and bin12.fa_assembly.RAST.CDS.385 and bin12.fa_assembly.RAST.CDS.2625 and bin12.fa_assembly.RAST.CDS.2625_mRNA | -
Lactose galactohydrolase | H2O + LACT <=> Galactose + ALPHA-D-GLUCOSE | cytosol | 3.2.1.23, 3.2.1.108 | bin12.fa_assembly.RAST.CDS.1661 and bin12.fa_assembly.RAST.CDS.512_mRNA and bin12.fa_assembly.RAST.CDS.1603_mRNA and bin12.fa_assembly.RAST.CDS.1662 and bin12.fa_assembly.RAST.CDS.1661_mRNA and bin12.fa_assembly.RAST.CDS.512 and bin12.fa_assembly.RAST.CDS.1603 and bin12.fa_assembly.RAST.CDS.1662_mRNA | -
ATP:D-galactose 1-phosphotransferase | ATP + Galactose => ADP + H+ + D-Galactose 1-phosphate | cytosol | 2.7.1.6 | bin12.fa_assembly.RAST.CDS.540 and bin12.fa_assembly.RAST.CDS.540_mRNA | -
ATP:D-galactose 1-phosphotransferase | ATP + alpha-D-Galactose <=> ADP + H+ + D-Galactose 1-phosphate | cytosol | 2.7.1.6 | bin12.fa_assembly.RAST.CDS.540 and bin12.fa_assembly.RAST.CDS.540_mRNA | -
D-galactose 1-epimerase | Galactose <=> alpha-D-Galactose | cytosol | - | bin12.fa_assembly.RAST.CDS.538_mRNA and bin12.fa_assembly.RAST.CDS.538 | -

Genes: bin12.fa_assembly.RAST.CDS.2734, bin12.fa_assembly.RAST.CDS.2734_mRNA, bin12.fa_assembly.RAST.CDS.385_mRNA, bin12.fa_assembly.RAST.CDS.385, bin12.fa_assembly.RAST.CDS.2625, bin12.fa_assembly.RAST.CDS.2625_mRNA, bin12.fa_assembly.RAST.CDS.540, bin12.fa_assembly.RAST.CDS.540_mRNA, bin12.fa_assembly.RAST.CDS.538_mRNA, bin12.fa_assembly.RAST.CDS.538, bin12.fa_assembly.RAST.CDS.1661, bin12.fa_assembly.RAST.CDS.512_mRNA, bin12.fa_assembly.RAST.CDS.1603_mRNA, bin12.fa_assembly.RAST.CDS.1662, bin12.fa_assembly.RAST.CDS.1661_mRNA, bin12.fa_assembly.RAST.CDS.512, bin12.fa_assembly.RAST.CDS.1603, bin12.fa_assembly.RAST.CDS.1662_mRNA